iEco1339_MG1655 (brunopalau/BIO334): Transport, Outer Membrane
Organism: Escherichia coli str. K-12 substr. MG1655
39 reactions and 26 genes.

1. 1,4-alpha-D-glucan transport via diffusion (extracellular to periplasm) irreversible (r_14GLUCANTEXI)
   1,4-alpha-D-glucan [extracellular] => 1,4-alpha-D-glucan [periplasm]
   Genes: lamB

2. N-acetylneuraminate transport via diffusion (extracellular to periplasm) (r_ACNAMTEX)
   N-Acetylneuraminate [extracellular] <=> N-Acetylneuraminate [periplasm]
   Genes: nanC or ompF or ompC

3. adenosine transport via diffusion (extracellular to periplasm) (r_ADNTEX)
   Adenosine [extracellular] <=> Adenosine [periplasm]
   Genes: tsx

4. Adenosylcobalimin transport via ton system (extermal) (r_ADOCBLTONEX)
   Adenosylcobalamin [extracellular] + H+ [periplasm] => H+ [cytosol] + Adenosylcobalamin [periplasm]
   Genes: tonB and exbD and exbB and btuB

5. aerobactin secretion (to extracellular) (r_ARBTNTEX)
   aerobactin minus Fe3 [periplasm] + H+ [periplasm] => aerobactin minus Fe3 [extracellular] + H+ [cytosol]
   Genes: NONE

6. aerobactin transport via ton system (extracellular) (r_ARBTNTONEX)
   Aerobactin [extracellular] + H+ [periplasm] => H+ [cytosol] + Aerobactin [periplasm]
   Genes: NONE

7. Cobinamide transport via ton system (extermal) (r_CBITONEX)
   Cobinamide [extracellular] + H+ [periplasm] => H+ [cytosol] + Cobinamide [periplasm]
   Genes: tonB and exbD and exbB and btuB

8. Cob(1)alamin transport via ton system (extermal) (r_CBL1TONEX)
   Cob(I)alamin [extracellular] + H+ [periplasm] => Cob(I)alamin [periplasm] + H+ [cytosol]
   Genes: tonB and exbD and exbB and btuB

9. Coprogen transport via ton system (extracellular) (r_CPGNTONEX)
   coprogen [extracellular] + H+ [periplasm] => H+ [cytosol] + coprogen [periplasm]
   Genes: fhuE and tonB and exbD and exbB

10. copper transport out via proton antiport (r_CUT3)
   Cu+ [cytosol] + H+ [extracellular] => H+ [cytosol] + Cu+ [extracellular]
   Genes: cusC and cusF and cusB and cusA

11. deoxyadenosine transport via diffusion (extracellular to periplasm) (r_DADNTEX)
   Deoxyadenosine [extracellular] <=> Deoxyadenosine [periplasm]
   Genes: tsx

12. deoxycytidine transport via diffusion (extracellular to periplasm) (r_DCYTTEX)
   Deoxycytidine [extracellular] <=> Deoxycytidine [periplasm]
   Genes: tsx

13. Fatty acid (dodecanoate) transport via facilitated irreversible diffusion (extracellular to periplasm) (r_DDCATEXI)
   Dodecanoate (n-C12:0) [extracellular] => Dodecanoate (n-C12:0) [periplasm]
   Genes: fadL

14. deoxyuridine transport via diffusion (extracellular to periplasm) (r_DURITEX)
   Deoxyuridine [extracellular] <=> Deoxyuridine [periplasm]
   Genes: tsx

15. ferric-dicitrate transport via ton system (extracellular) (r_FE3DCITTONEX)
   Fe(III)dicitrate [extracellular] + H+ [periplasm] => H+ [cytosol] + Fe(III)dicitrate [periplasm]
   Genes: tonB and exbD and exbB and fecA

16. ferric 2,3-dihydroxybenzoylserine transport via ton system (extracellular) (r_FE3DHBZSTONEX)
   ferric 2,3-dihydroxybenzoylserine [extracellular] + H+ [periplasm] => ferric 2,3-dihydroxybenzoylserine [periplasm] + H+ [cytosol]
   Genes: (fiu and tonB and exbD and exbB) or (tonB and cirA and exbD and exbB)

17. Fe(III)hydroxamine transport via ton system (extracellular) (r_FE3HOXTONEX)
   Fe(III)hydroxamate [extracellular] + H+ [periplasm] => Fe(III)hydroxamate [periplasm] + H+ [cytosol]
   Genes: fhuA and tonB and exbD and exbB

18. ferrichrome transport via ton system (extracellular) (r_FECRMTONEX)
   Ferrichrome [extracellular] + H+ [periplasm] => H+ [cytosol] + Ferrichrome [periplasm]
   Genes: fhuA and tonB and exbD and exbB

19. Fe-enterobactin transport via ton system (extracellular) (r_FEENTERTONEX)
   H+ [periplasm] + Fe-enterobactin [extracellular] => Fe-enterobactin [periplasm] + H+ [cytosol]
   Genes: fepA and tonB and exbD and exbB

20. ferroxamine transport via ton system (extracellular) (r_FEOXAMTONEX)
   ferroxamine [extracellular] + H+ [periplasm] => H+ [cytosol] + ferroxamine [periplasm]
   Genes: fhuA and tonB and exbD and exbB

21. D-glucoseMaltotriose transport via diffusion (extracellular to periplasm) irreversible (r_GLCTEXI)
   D-Glucose [extracellular] => D-Glucose [periplasm]
   Genes: lamB

22. Guanine transport via diffusion (extracellular to periplasm) (r_GUATEX)
   Guanine [extracellular] <=> Guanine [periplasm]
   Genes: tsx

23. H2O transport via diffusion (extracellular to periplasm) (r_H2OTEX)
   H2O [extracellular] <=> H2O [periplasm]
   Genes: ompN or ompF or ompC or phoE or ompL or ompG or ompA (can also be spontaneous)

24. Hexadecanoate transport via facilitated irreversible diffusion (extracellular to periplasm) (r_HDCATEXI)
   Hexadecanoate (n-C16:0) [extracellular] => Hexadecanoate (n-C16:0) [periplasm]
   Genes: fadL

25. Hexadecenoate transport via facilitated irreversible diffusion (extracellular to periplasm) (r_HDCEATEXI)
   Hexadecenoate (n-C16:1) [extracellular] => Hexadecenoate (n-C16:1) [periplasm]
   Genes: fadL

26. inosine transport via diffusion (extracellular to periplasm) (r_INSTEX)
   Inosine [extracellular] <=> Inosine [periplasm]
   Genes: tsx

27. KDO(2)-lipid IV A transport via vector (periplasm to extracellular) (r_K2L4ATEX)
   KDO(2)-lipid IV(A) [periplasm] => KDO(2)-lipid IV(A) [extracellular]
   Genes: NONE

28. maltohexaose transport via diffusion (extracellular to periplasm) irreversible (r_MALTHXTEXI)
   Maltohexaose [extracellular] => Maltohexaose [periplasm]
   Genes: lamB

29. maltopentaoseMaltotriose transport via diffusion (extracellular to periplasm) irreversible (r_MALTPTTEXI)
   Maltopentaose [extracellular] => Maltopentaose [periplasm]
   Genes: lamB

30. maltoseMaltotriose transport via diffusion (extracellular to periplasm) irreversible (r_MALTTEXI)
   Maltose [extracellular] => Maltose [periplasm]
   Genes: lamB

31. Maltotriose transport via diffusion (extracellular to periplasm) irreversible (r_MALTTRTEXI)
   Maltotriose [extracellular] => Maltotriose [periplasm]
   Genes: lamB

32. maltotetraoseMaltotriose transport via diffusion (extracellular to periplasm) irreversible (r_MALTTTRTEXI)
   Maltotetraose [extracellular] => Maltotetraose [periplasm]
   Genes: lamB

33. myo-inositol phosphate transport via diffusion (extracellular to periplasm) (r_MINOHPTEXI)
   myo-Inositol hexakisphosphate [extracellular] => myo-Inositol hexakisphosphate [periplasm]
   Genes: NONE

34. Octadecanoate transport via facilitated irreversible diffusion (extracellular to periplasm) (r_OCDCATEXI)
   octadecanoate (n-C18:0) [extracellular] => octadecanoate (n-C18:0) [periplasm]
   Genes: fadL

35. Octadecenoate (n-C18:1) transport via facilitated irreversible diffusion (extracellular to periplasm) (r_OCDCEATEXI)
   octadecenoate (n-C18:1) [extracellular] => octadecenoate (n-C18:1) [periplasm]
   Genes: fadL

36. protoheme transport irreversible out via diffusion (periplasm to extracellular) (r_PHEMETIEX)
   Protoheme [periplasm] => Protoheme [extracellular]
   Genes: NONE

37. Tetradecanoate transport via facilitated irreversible diffusion (extracellular to periplasm) (r_TTDCATEXI)
   tetradecanoate (n-C14:0) [extracellular] => tetradecanoate (n-C14:0) [periplasm]
   Genes: fadL

38. Tetradecenoate transport via facilitated irreversible diffusion (extracellular to periplasm) (r_TTDCEATEXI)
   tetradecenoate (n-C14:1) [extracellular] => tetradecenoate (n-C14:1) [periplasm]
   Genes: fadL

39. uridine transport via diffusion (extracellular to periplasm) (r_URITEX)
   Uridine [extracellular] <=> Uridine [periplasm]
   Genes: tsx